L-tryptophan degradation V (side chain pathway) in an organism or community that the file does not name
Subsystem of GCA_003479805.1 (dienerlab/2026_strain_course), a genome-scale metabolic model of an organism or community that the file does not name. It holds 23 reactions and 1 gene.

1. Ethanol:NAD+ oxidoreductase, EC 1.1.1.1
   NAD + Ethanol ⇌ H+ + NADH + Acetaldehyde  (cytosol)
   Genes: QUHV01000007_1_54

2. Acetaldehyde:NAD+ oxidoreductase, EC 1.2.1.3
   H2O + NAD + Acetaldehyde → 2 H+ + NADH + Acetate  (cytosol)
   Genes: QUHV01000007_1_54

3. 3-aminopropanal:NAD+ oxidoreductase, EC 1.2.1.3
   2 H+ + NADH + beta-Alanine ⇌ H2O + NAD + 3-Aminopropanal  (cytosol)
   Genes: QUHV01000007_1_54

4. Glycerol:NAD+ oxidoreductase, EC 1.1.1.1
   NAD + Glycerol ⇌ H+ + NADH + D-Glyceraldehyde  (cytosol)
   Genes: QUHV01000007_1_54

5. Retinol:NAD+ oxidoreductase, EC 1.1.1.1
   NAD + Retinol ⇌ H+ + NADH + Retinal  (cytosol)
   Genes: QUHV01000007_1_54

6. (R)-Mevalonate:NAD+ oxidoreductase, EC 1.1.1.1
   NADH + Mevaldate → NAD + Mevalonic acid  (cytosol)
   Genes: QUHV01000007_1_54

7. Propane-1,3-diol:NAD+ 1-oxidoreductase, EC 1.1.1.1
   H+ + NADH + Propanal ⇌ NAD + Optal  (cytosol)
   Genes: QUHV01000007_1_54

8. Phenylethylalcohol:NAD+ oxidoreductase, EC 1.1.1.1
   NAD + 2-phenylethanol ⇌ H+ + NADH + alpha-Tolualdehyde  (cytosol)
   Genes: QUHV01000007_1_54

9. 3,4-Dihydroxyphenylacetaldehyde:NAD+ oxidoreductase, EC 1.2.1.3
   H2O + NAD + Protocatechuatealdehyde ⇌ 2 H+ + NADH + Homoprotocatechuate  (cytosol)
   Genes: QUHV01000007_1_54

10. 4-Hydroxyphenylethanol:NAD+ oxidoreductase, EC 1.1.1.1
   NAD + Tyrosol ⇌ H+ + NADH + 4-Hydroxyphenylacetaldehyde  (cytosol)
   Genes: QUHV01000007_1_54

11. rxn03282, EC 1.1.1.1
   NAD + 5beta-Cholestane-3alpha,7alpha,26-triol ⇌ H+ + NADH + 3alpha,7alpha-Dihydroxy-5beta-cholestan-26-al  (cytosol)
   Genes: QUHV01000007_1_54

12. 3,4-Dihydroxyphenylethyleneglycol:NAD+ oxidoreductase, EC 1.1.1.1
   NAD + 3,4-Dihydroxyphenylethyleneglycol ⇌ H+ + NADH + 3,4-Dihydroxymandelaldehyde  (cytosol)
   Genes: QUHV01000007_1_54

13. 3,4-Dihydroxymandelaldehyde:NAD+ oxidoreductase, EC 1.2.1.3
   H2O + NAD + 3,4-Dihydroxymandelaldehyde ⇌ 2 H+ + NADH + Dihydroxymandelic acid  (cytosol)
   Genes: QUHV01000007_1_54

14. 3-Methoxy-4-hydroxyphenylglycolaldehyde:NAD+ oxidoreductase, EC 1.2.1.3
   H2O + NAD + 3-Methoxy-4-hydroxyphenylglycolaldehyde ⇌ 2 H+ + NADH + Vanillylmandelic acid  (cytosol)
   Genes: QUHV01000007_1_54

15. 3-Methylbutanol:NAD(P) oxidoreductase, EC 1.1.1.1
   NAD + Isoamyl alcohol ⇌ H+ + NADH + 3-Methylbutanal  (cytosol)
   Genes: QUHV01000007_1_54

16. 1-hydroxymethylnaphthalene:NAD+ oxidoreductase, EC 1.1.1.1
   NAD + 1-Naphthalenemethanol ⇌ H+ + NADH + 1-Naphthaldehyde  (cytosol)
   Genes: QUHV01000007_1_54

17. (2-naphthyl)methanol:NAD+ oxidoreductase, EC 1.1.1.1
   NAD + (2-Naphthyl)methanol ⇌ H+ + NADH + 2-Naphthaldehyde  (cytosol)
   Genes: QUHV01000007_1_54

18. Trichloroethanol:NAD+ oxidoreductase, EC 1.1.1.1
   H+ + NADH + Chloral hydrate → H2O + NAD + Trichloroethanol  (cytosol)
   Genes: QUHV01000007_1_54

19. alcophosphamide:NAD+ oxidoreductase, EC 1.1.1.1
   H+ + NADH + Aldophosphamide ⇌ NAD + Alcophosphamide  (cytosol)
   Genes: QUHV01000007_1_54

20. 2-phenyl-1,3-propanediol monocarbamate:NAD+ oxidoreductase, EC 1.1.1.1
   NAD + 2-Phenyl-1,3-propanediol monocarbamate ⇌ H+ + NADH + 3-Carbamoyl-2-phenylpropionaldehyde  (cytosol)
   Genes: QUHV01000007_1_54

21. 4-hydroxy-5-phenyltetrahydro-1,3-oxazin-2-one:NAD+ oxidoreductase, EC 1.1.1.1
   NAD + 4-Hydroxy-5-phenyltetrahydro-1,3-oxazin-2-one ⇌ H+ + NADH + 5-Phenyl-1,3-oxazinane-2,4-dione  (cytosol)
   Genes: QUHV01000007_1_54

22. trans-3-Chloro-2-propene-1-ol:NAD+ oxidoreductase, EC 1.1.1.1
   NAD + trans-3-Chloro-2-propene-1-ol ⇌ H+ + NADH + 3-Chloroallyl aldehyde  (cytosol)
   Genes: QUHV01000007_1_54

23. cis-3-Chloro-2-propene-1-ol:NAD+ oxidoreductase, EC 1.1.1.1
   NAD + cis-3-Chloro-2-propene-1-ol ⇌ H+ + NADH + cis-3-Chloroallyl aldehyde  (cytosol)
   Genes: QUHV01000007_1_54